glutamine biosynthesis in an organism or community that the file does not name
Subsystem of PlantCoreMetabolism v1.3.0 (ljs1002/Cannell-et-al-Marchantia-carbon-conversion-efficiency), a genome-scale metabolic model of an organism or community that the file does not name. It holds 3 reactions.

reaction | equation | compartment | EC | gene rule | PMID
GLUTAMINESYN_RXN_c: GLUTAMINESYN-RXN:Glutamate--ammonia ligase | 0.65 ATP + L-Glutamate + NH3 + 0.35 aATP -> 0.3 aPi + 0.5 aADP + L-Glutamine + 0.55 H+ + 0.5 ADP + 0.7 Pi | cytoplasm | 6.3.1.2 | - | -
GLUTAMINESYN_RXN_m: GLUTAMINESYN-RXN:Glutamate--ammonia ligase | 0.9 ATP + L-Glutamate + NH3 + 0.1 aATP -> Pi + 0.8 ADP + L-Glutamine + 0.9 H+ + 0.2 aADP | mitochondrion | 6.3.1.2 | - | -
GLUTAMINESYN_RXN_p: GLUTAMINESYN-RXN:Glutamate--ammonia ligase | 0.1 aATP + L-Glutamate + 0.9 ATP + NH3 -> 0.8 ADP + 0.2 aADP + 0.9 H+ + Pi + L-Glutamine | plastid | 6.3.1.2 | - | -